Amino acids and related molecules in Bacillus subtilis subsp. subtilis str. 168
Subsystem of ah1.chip7.200301_constrained (YahyaFarooqi/AntiGEM), a genome-scale metabolic model of Bacillus subtilis subsp. subtilis str. 168. It holds 9 reactions and 10 genes.
The model file names no subsystems; reactions are grouped by the subsystem or pathway that their identifiers have in BiGG, VMH, KEGG or MetaCyc, so a group may be only a fragment of its pathway.

1. Tetrahydrodipicolinate acetyltransferase, EC 2.3.1.-, 2.3.1.89
   Acetyl-CoA + H2O + 2,3,4,5-Tetrahydrodipicolinate => N Acetyl L 2 amino 6 oxopimelate + CoA  (cytosol)
   Genes: dapH

2. Acetyl L L diaminopimelate aminotransferase
   N Acetyl L 2 amino 6 oxopimelate + L-Glutamate => N6 Acetyl LL 2 6 diaminopimelate + 2-Oxoglutarate  (cytosol)
   Genes: dapX

3. N6 acetyl LL 2 6 diaminoheptanedioate amidohydrolase
   N6 Acetyl LL 2 6 diaminopimelate + H2O => LL-2,6-Diaminoheptanedioate + Acetate  (cytosol)
   Genes: dapI

4. Imidazole glycerol 3 phosphate synthase, EC 4.1.3.-, 2.4.2.-
   L-Glutamine + 5-[(5-phospho-1-deoxyribulos-1-ylamino)methylideneamino]-1-(5-phosphoribosyl)imidazole-4-carboxamide => 5-Amino-1-(5-Phospho-D-ribosyl)imidazole-4-carboxamide + D-erythro-1-(Imidazol-4-yl)glycerol 3-phosphate + L-Glutamate + 2 H+  (cytosol)
   Genes: hisF

5. Imidazoleglycerol phosphate dehydratase, EC 4.2.1.19
   D-erythro-1-(Imidazol-4-yl)glycerol 3-phosphate + H+ => H2O + 3-(Imidazol-4-yl)-2-oxopropyl phosphate  (cytosol)
   Genes: hisB

6. Histidinol phosphate transaminase, EC 2.6.1.9
   L-Glutamate + 3-(Imidazol-4-yl)-2-oxopropyl phosphate => 2-Oxoglutarate + H+ + L-Histidinol phosphate  (cytosol)
   Genes: hisH or hisC

7. Ornithine transacetylase, EC 2.3.1.35
   N2-Acetyl-L-ornithine + L-Glutamate => N-Acetyl-L-glutamate + L Ornithine  (cytosol)
   Genes: argJ

8. Ornithine carbamoyltransferase, EC 2.1.3.3
   Carbamoyl phosphate + L Ornithine => L-Citrulline + H+ + Phosphate  (cytosol)
   Genes: argF

9. Phosphoribosyl AMP cyclohydrolase, EC 3.5.4.19
   H2O + H+ + 1-(5-Phosphoribosyl)-AMP => 1-(5-Phosphoribosyl)-5-[(5-phosphoribosylamino)methylideneamino]imidazole-4-carboxamide  (cytosol)
   Genes: hisIE